Oxidative phosphorylation - Streptococcus sp. KHUD_013
KEGG pathway stkk00190
Organism: Streptococcus sp. KHUD_013
Projected from a reference pathway through KEGG orthologs, so not all of it need apply to this organism.
Only part of this genome's gene assignments is listed here.
Class: Metabolism > Energy metabolism

Genes
  atpA (ACOXXR_06270): F-type H+/Na+-transporting ATPase subunit alpha [K02111; EC 7.1.2.2, 7.2.2.1]

Modules complete in this genome
  F-type ATPase, prokaryotes and chloroplasts (M00157)
